Cardiolipin Biosynthesis CL(i-13:0/16:0/i-20:0/a-25:0) (SMP0235615)

Organism: Homo sapiens
Category: Metabolite Pathway / Metabolic

Description
Cardiolipin (CL) is an important component of the inner mitochondrial membrane where it constitutes about 20% of the total lipid composition. It is essential for the optimal function of numerous enzymes that are involved in mitochondrial energy metabolism (Wikipedia). Cardiolipin biosynthesis occurs mainly in the mitochondria, but there also exists an alternative synthesis route for CDP-diacylglycerol that takes place in the endoplasmic reticulum. This second route may supplement this pathway. All membrane-localized enzymes are coloured dark green in the image. First, dihydroxyacetone phosphate (or glycerone phosphate) from glycolysis is used by the cytosolic enzyme glycerol-3-phosphate dehydrogenase [NAD(+)] to synthesize sn-glycerol 3-phosphate. Second, the mitochondrial outer membrane enzyme glycerol-3-phosphate acyltransferase esterifies an acyl-group to the sn-1 position of sn-glycerol 3-phosphate to form 1-acyl-sn-glycerol 3-phosphate (lysophosphatidic acid or LPA). Third, the enzyme 1-acyl-sn-glycerol-3-phosphate acyltransferase converts LPA into phosphatidic acid (PA or 1,2-diacyl-sn-glycerol 3-phosphate) by esterifying an acyl-group to the sn-2 position of the glycerol backbone. PA is then transferred to the inner mitochondrial membrane to continue cardiolipin synthesis. Fourth, magnesium-dependent phosphatidate cytidylyltransferase catalyzes the conversion of PA into CDP-diacylglycerol. Fifth, CDP-diacylglycerol--glycerol-3-phosphate 3-phosphatidyltransferase synthesizes phosphatidylglycerophosphate (PGP). Sixth, phosphatidylglycerophosphatase and protein-tyrosine phosphatase dephosphorylates PGP to form phosphatidylglycerol (PG). Last, cardiolipin synthase catalyzes the synthesis of cardiolipin by transferring a phosphatidyl group from a second CDP-diacylglycerol to PG. It requires a divalent metal cation cofactor.

Proteins
Glycerol-3-phosphate dehydrogenase [NAD(+)], cytoplasmic (GPD1, P21695); 1-Acyl-sn-glycerol-3-phosphate acyltransferase epsilon (AGPAT5, Q9NUQ2); Phosphatidate cytidylyltransferase 2 (CDS2, O95674); CDP-diacylglycerol--glycerol-3-phosphate 3-phosphatidyltransferase, mitochondrial (PGS1, Q32NB8); Phosphatidylglycerophosphatase and protein-tyrosine phosphatase 1 (PTPMT1, Q8WUK0); Cardiolipin synthase (CRLS1, Q9UJA2); Glycerol-3-phosphate acyltransferase

Genes in the diagram
GPAM

Metabolites
CDP-DG(i-20:0/a-25:0); Coenzyme A; Cytidine monophosphate; Cytidine triphosphate; Dihydroxyacetone phosphate; Glycerol 3-phosphate; Hydrogen Ion; Isotridecanoyl-CoA; LysoPA(i-13:0/0:0); NAD; NADH; PG(16:0/16:0); Phosphate; Pyrophosphate; Water

Reactions among these elements
1. Dihydroxyacetone phosphate + NADH => Glycerol 3-phosphate + NAD; catalyst: Glycerol-3-phosphate dehydrogenase [NAD(+)], cytoplasmic (GPD1)
2. Isotridecanoyl-CoA + Glycerol 3-phosphate => Coenzyme A + LysoPA(i-13:0/0:0); catalyst: Glycerol-3-phosphate acyltransferase (GPAM)

References
PMID 16678169, PMID 21173190, PMID 22409430, PMID 18238778, PMID 16460752, PMID 24549054, PMID 7772607, PMID 14702039, PMID 17974005